One subsystem of YL58 (AGStecher/OMM12-Resource), a genome-scale metabolic model of Blautia producta: 5 reactions and 2 genes.

1. D-glucose-6-phosphate:NADP+ 1-oxidoreductase, EC 1.1.1.49
   NADP + D-glucose-6-phosphate <-> H+ + NADPH + 6-phospho-D-glucono-1-5-lactone  (cytosol)
   Genes: QQQ91856_1
   KEGG R00835; MetaNetX MNXR99907

2. beta-D-Glucose-6-phosphate:NADP+ 1-oxoreductase, EC 1.1.1.49
   NADP + beta-D-Glucose 6-phosphate <-> H+ + NADPH + 6-phospho-D-glucono-1-5-lactone  (cytosol)
   Genes: QQQ91856_1
   KEGG R02736; MetaNetX MNXR99903

3. D-glucose-6-phosphate:NADP+ 1-oxidoreductase, EC 1.1.1.49
   NADP + 6-O-phosphonato-alpha-D-glucopyranose <-> H+ + NADPH + 6-phospho-D-glucono-1-5-lactone  (cytosol)
   Genes: QQQ91856_1

4. 6-Phospho-D-gluconate:NADP+ 2-oxidoreductase (decarboxylating), EC 1.1.1.44
   NADP + 6-Phospho-D-gluconate -> CO2 + NADPH + D-Ribulose5-phosphate  (cytosol)
   Genes: QQQ91855_1
   KEGG R01528; MetaNetX MNXR100389

5. rxn11040, EC 1.1.1.44
   NAD + 6-Phospho-D-gluconate -> CO2 + NADH + D-Ribulose5-phosphate  (cytosol)
   Genes: QQQ91855_1
   KEGG R10221; MetaNetX MNXR113581

Genes: QQQ91856_1, QQQ91855_1

Subsystem: pentose phosphate pathway (oxidative branch) I